One subsystem of AGORA2 Bacteroides fragilis CL05T12C13, a genome-scale metabolic model of Bacteroides fragilis CL05T12C13, version 2.01: 31 reactions and 41 genes.

reaction | equation | compartment | EC | gene rule | PMID
1-Pyrroline-4-hydroxy-2-carboxylate aminohydrolase (decyclizing) | 1-Pyrroline-4-hydroxy-2-carboxylate + H2O + H+ <=> 2,5-Dioxopentanoate + Ammonium | cytosol | 3.5.4.22 | HMPREF1080_RS18960 | -
5-Aminopentanoate:lipoate oxidoreductase (cyclizing) | 5-Aminopentanoate + Lipoate <=> dihydrolipoate + H+ + D-proline | cytosol | 1.4.1.12, 1.21.4.1 | WP_005790557.1 | -
5-deoxyadenosine nuclosidase | 5-Deoxyadenosine + H2O => 5-deoxyribose + Adenine | cytosol | - | - | -
N-acetylornithine carbamoyltransferase | N(2)-acetyl-L-ornithine + Carbamoyl phosphate => N-Acetyl-L-citrulline + phosphate | cytosol | 2.1.3.9 | HMPREF1080_RS19020 or (HMPREF1080_RS13645 or WP_005800634.1) | -
acetylornithine transaminase | N(2)-acetyl-L-ornithine + 2-Oxoglutarate <=> 2-acetamido-5-oxopentanoate + L-glutamate | cytosol | 2.6.1.11 | 997881.3.507_7.peg | -
2,5-Diaminopentanoate:2-oxoglutarate aminotransferase | 2-Oxoglutarate + Ornithine <=> 5-amino-2-oxopentanoic acid + L-glutamate | cytosol | - | WP_005788259.1 | -
glutamate 5-kinase | ATP + L-glutamate => ADP + L-Glutamate 5-phosphate | cytosol | 2.7.2.11 | 997881.3.486.peg | -
Glutamate-5-semialdehyde dehydrogenase, reversible | L-Glutamate 5-phosphate + H+ + NADPH <=> L-Glutamate 5-semialdehyde + NADP+ + phosphate | cytosol | 1.2.1.41 | 997881.3.485.peg | -
ornithine transacetylase | N(2)-acetyl-L-ornithine + L-glutamate <=> N-acetyl-L-glutamate(2-) + Ornithine | cytosol | 2.3.1.35 | 997881.3.369_17.peg | -
acetylglutamate kinase | N-acetyl-L-glutamate(2-) + ATP => N-acetyl-L-gamma-glutamyl phosphate(3-) + ADP | cytosol | 2.7.2.8 | (WP_005783875.1 or HMPREF1080_RS20065) or (WP_005783875.1 or HMPREF1080_RS20065) | -
L-Arginine:glycine amidinotransferase | 4-Aminobutanoate + L-arginine <=> 4-Guanidinobutanoate + Ornithine | cytosol | - | WP_005802861.1 or HMPREF1080_RS09740 | -
amidase | 4-Guanidinobutanamide + H2O => 4-Guanidinobutanoate + Ammonium | cytosol | 3.5.1.4 | HMPREF1080_RS06315 or HMPREF1080_RS09125 | -
amidase | H2O + 2-Phenylacetamide => Ammonium + phenylacetate | cytosol | 3.5.1.4 | HMPREF1080_RS06315 or HMPREF1080_RS09125 | -
amidase | Acetamide + H2O => Acetate + Ammonium | cytosol | 3.5.1.4 | HMPREF1080_RS06315 or HMPREF1080_RS09125 | -
amidase | Acrylamide + H2O => acrylate + Ammonium | cytosol | 3.5.1.4 | HMPREF1080_RS09125 or HMPREF1080_RS06315 | -
arginine decarboxylase | L-arginine + H+ => agmatinium(2+) + CO2 | cytosol | 4.1.1.19 | HMPREF1080_RS20070 or WP_005783873.1 or WP_005800767.1 | -
Agmantine deiminase | agmatinium(2+) + H2O => N-Carbamoylputrescine + Ammonium | cytosol | 3.5.3.12 | WP_008768885.1 or HMPREF1080_RS06320 | -
Creatinine iminohydrolase | creatinine + H2O + H+ <=> N-Methylhydantoin + Ammonium | cytosol | - | HMPREF1080_RS18585 | -
L-Erythro-4-Hydroxyglutamate:2-Oxoglutarate Aminotransferase | 2-Oxoglutarate + erythro-4-hydroxy-L-glutamate(1-) => 4-hydroxy-2-oxoglutarate(2-) + L-glutamate | cytosol | 2.6.1.1 | WP_005800464.1 or HMPREF1080_RS13900 or HMPREF1080_RS14155 or WP_005776370.1 or HMPREF1080_RS10785 or HMPREF1080_RS03410 or HMPREF1080_RS04045 or HMPREF1080_RS18580 or WP_005796424.1 | -
2-dehydro-3-deoxy-phosphogluconate aldolase | 4-hydroxy-2-oxoglutarate(2-) <=> glyoxylate + Pyruvate | cytosol | 4.1.2.14 | (HMPREF1080_RS02330 and HMPREF1080_RS02330) or HMPREF1080_RS02330 | -
gamma-glutamyl-gamma aminobutyric acid dehydrogenase | gamma-glutamyl-gamma-butyraldehyde + H2O + NADP+ <=> gamma-glutamyl-gamma aminobutyric acid + 2 H+ + NADPH | cytosol | 1.2.1.- | HMPREF1080_RS19265 or WP_005784257.1 | -
Gamma-glutamyl-gamma aminobutyric acid dehydrogenase, NAD | gamma-glutamyl-gamma-butyraldehyde + H2O + NAD+ <=> gamma-glutamyl-gamma aminobutyric acid + 2 H+ + NADH | cytosol | 1.2.1.- | WP_005784257.1 or HMPREF1080_RS19265 | -
S-Adenosyl-L-methionine:[myelin-basic-protein]-arginine N-omega methyltransferase | S-Adenosyl-L-methionine + [Myeline basic protein] L-arginine <=> S-Adenosyl-L-homocysteine + H+ + [Myeline basic protein] N(omega)-methyl-L-arginine | cytosol | - | WP_017141913.1 or WP_005788329.1 | -
methylthioadenosine nucleosidase | 5-Methylthioadenosine + H2O => 5-Methylthio-D-ribose + Adenine | cytosol | 3.2.2.16 | HMPREF1080_RS07735 and HMPREF1080_RS07735 | -
L-ProlineNADP+ 5-oxidoreductase | NADP+ + L-proline <=> 1-Pyrroline-5-carboxylate + 2 H+ + NADPH | cytosol | 1.5.1.2 | WP_005796496.1 or HMPREF1080_RS18900 | -
L-ProlineNAD+ 5-Oxidoreductase | NAD+ + L-proline => 1-Pyrroline-5-carboxylate + 2 H+ + NADH | cytosol | 1.5.1.2, 1.5.99.8 | WP_005796496.1 or HMPREF1080_RS18900 | -
Proline Dehydrogenase | FAD + L-proline => 1-Pyrroline-5-carboxylate + FADH2 + H+ | cytosol | 1.5.-.-, 1.5.99.8 | HMPREF1080_RS0121855 | -
Proline dehydrogenase (trans-4-Hydroxy-L-proline) | trans-4-hydroxy-L-proline + FAD <=> L-1-Pyrroline-3-hydroxy-5-carboxylate + FADH2 + H+ | cytosol | 1.5.99.8 | HMPREF1080_RS0121855 | -
Spermidine acetyltransferase | Acetyl-CoA + Spermidine => N(1)-acetylspermidinium(2+) + CoA + H+ | cytosol | 2.3.1.57 | HMPREF1080_RS10795 | -
Spermidine acetyltransferase (N8) | Acetyl-CoA + Spermidine => CoA + H+ + N(8)-acetylspermidinium(2+) | cytosol | 2.3.1.57, 2.6.1.29 | HMPREF1080_RS10795 | -
urease | H2O + 2 H+ + Urea => CO2 + 2 Ammonium | cytosol | 3.5.1.5 | HMPREF1080_RS06315 | -

Subsystem: Arginine and proline metabolism